Klebsiella_pneumoniae_subsp._pneumoniae_HS11286_Metacyc (JunGeng/Microbiota-D3): purine deoxyribonucleosides degradation I
Organism: Klebsiella pneumoniae subsp. pneumoniae HS11286
4 reactions and 2 genes.

reaction | equation | compartment | EC | gene rule | PMID
DEOXYGUANPHOSPHOR-RXN: deoxyguanosine phosphorylase | 2'-deoxyguanosine + phosphate <=> 2-deoxy-alpha-D-ribose 1-phosphate + guanine | system | 2.4.2.1 | KPHS_06930 [YP_005224993.1] | -
DEOXYINOPHOSPHOR-RXN: deoxyinosine phosphorylase | 2'-deoxyinosine + phosphate <=> 2-deoxy-alpha-D-ribose 1-phosphate + hypoxanthine | system | 2.4.2.1 | KPHS_06930 [YP_005224993.1] | -
DEOXYADENPHOSPHOR-RXN: deoxyadenosine phosphorylase | 2'-deoxyadenosine + phosphate <=> adenine + 2-deoxy-alpha-D-ribose 1-phosphate | system | 2.4.2.1 | KPHS_06930 [YP_005224993.1] | -
ADDALT-RXN: deoxyadenosine deaminase | 2'-deoxyadenosine + H+ + H2O => ammonium + 2'-deoxyinosine | system | 3.5.4.4 | KPHS_29370 [YP_005227237.1] | -